286636.3 (emmamglass/PATHGENN): genome-scale metabolic model of Streptococcus pyogenes MGAS10394
File 286636.3.sbml in the GitHub repository emmamglass/PATHGENN.

The model has 789 reactions, 891 metabolites and 586 genes. Metabolites by compartment: cytosol 862, extracellular 29.
The model file names no subsystems; reactions are grouped by the subsystem or pathway that their identifiers have in BiGG, VMH, KEGG or MetaCyc, so a group may be only a fragment of its pathway.

Subsystems (reactions, genes):
- Purine metabolism: 75, 71
- Pyrimidine metabolism: 63, 49
- Exchange and demand reactions: 57, 0
- Reactions with no subsystem: 42, 75
- Fatty acid biosynthesis: 36, 13
- Glycolysis / Gluconeogenesis: 26, 33
- Transport: 24, 0
- Metabolism of xenobiotics by cytochrome P450: 21, 6
- Cysteine and methionine metabolism: 17, 24
- Galactose metabolism: 16, 29
- Pentose phosphate pathway: 15, 20
- One carbon pool by folate: 14, 11
- Phenylalanine, tyrosine and tryptophan biosynthesis: 14, 17
- Nicotinate and nicotinamide metabolism: 13, 16
- Arginine and proline metabolism: 13, 15
- Amino sugar and nucleotide sugar metabolism: 12, 13
- Folate biosynthesis: 12, 9
- Terpenoid backbone biosynthesis: 12, 11
- Starch and sucrose metabolism: 12, 13
- Fructose and mannose metabolism: 10, 19
- Glycerophospholipid metabolism: 10, 9
- Alanine, aspartate and glutamate metabolism: 10, 13
- Valine, leucine and isoleucine degradation: 10, 3
- Pyruvate metabolism: 9, 18
- Drug metabolism - other enzymes: 9, 12
- Fatty acid elongation: 9, 5
- Phenylalanine metabolism: 9, 13
- Pantothenate and CoA biosynthesis: 9, 7
- Methane metabolism: 7, 6
- Glutathione metabolism: 7, 5
- Streptomycin biosynthesis: 7, 11
- Ubiquinone and other terpenoid-quinone biosynthesis: 7, 3
- Glycine, serine and threonine metabolism: 7, 11
- Chloroalkane and chloroalkene degradation: 7, 6
- Peptidoglycan biosynthesis: 7, 8
- Glycerolipid metabolism: 6, 9
- Pentose and glucuronate interconversions: 6, 8
- Butanoate metabolism: 6, 6
- Vitamin B6 metabolism: 5, 3
- Histidine metabolism: 5, 7
- Porphyrin and chlorophyll metabolism: 5, 8
- Propanoate metabolism: 5, 10
- Chlorocyclohexane and chlorobenzene degradation: 5, 3
- Limonene and pinene degradation: 5, 3
- Selenocompound metabolism: 5, 13
- Riboflavin metabolism: 4, 8
- Drug metabolism - cytochrome P450: 4, 5
- Lysine biosynthesis: 4, 9
- Aminobenzoate degradation: 4, 11
- Inositol phosphate metabolism: 4, 3
- D-Alanine metabolism: 3, 4
- Glyoxylate and dicarboxylate metabolism: 3, 4
- Synthesis and degradation of ketone bodies: 3, 3
- Sulfur metabolism: 3, 4
- Benzoate degradation: 3, 3
- Xylene degradation: 3, 3
- Thiamine metabolism: 3, 4
- Fatty Acid Degradation: 3, 8
- Taurine and hypotaurine metabolism: 3, 4
- Cyanoamino acid metabolism: 3, 3
- D-Glutamine and D-glutamate metabolism: 3, 4
- Nitrotoluene degradation: 3, 2
- Ascorbate and aldarate metabolism: 2, 10
- Carbon fixation in photosynthetic organisms: 2, 3
- Aminoacyl-tRNA biosynthesis: 2, 3
- Sphingolipid metabolism: 2, 2
- Lipoic acid metabolism: 2, 3
- Lysine degradation: 2, 5
- Styrene degradation: 2, 6
- Tryptophan metabolism: 2, 5
- Naphthalene degradation: 2, 4
- Nitrogen metabolism: 2, 6
- Arachidonic acid metabolism: 2, 2
- Biotin metabolism: 2, 1
- Phenylpropanoid biosynthesis: 2, 3
- Citrate cycle (TCA cycle): 1, 2
- Biosynthesis of vancomycin group antibiotics: 1, 1
- superpathway of seleno-compound metabolism: 1, 1
- Biosynthesis of ansamycins: 1, 2
- glycerol degradation V: 1, 6
- lactose degradation II: 1, 1
- Glycosphingolipid biosynthesis - ganglio series: 1, 2
- Biosynthesis of unsaturated fatty acids: 1, 2
- N-Glycan biosynthesis: 1, 4
- Steroid hormone biosynthesis: 1, 1
- Tyrosine metabolism: 1, 4
- Retinol metabolism: 1, 4
- pyruvate fermentation to acetate and lactate I: 1, 4
- superpathway of cytosolic glycolysis (plants), pyruvate dehydrogenase and TCA cycle: 1, 1
- cyanate degradation: 1, 1
- trehalose degradation I (low osmolarity): 1, 1
- molybdenum cofactor biosynthesis: 1, 2
- citrate lyase activation: 1, 3
- Caprolactam degradation: 1, 2
- Valine, leucine and isoleucine biosynthesis: 1, 1
- enterobacterial common antigen biosynthesis: 1, 1
- Lipopolysaccharide biosynthesis: 1, 1
- beta-Alanine metabolism: 1, 1
- unsaturated, even numbered fatty acid beta-oxidation: 1, 1
- iron reduction and absorption: 1, 0
- C4 photosynthetic carbon assimilation cycle, NAD-ME type: 1, 0

Biomass reaction Biomass Reaction: 0.4 Protein biosynthesis + 0.15 RNA transcription + 0.05 DNA replication + 0.05 Lipid + 0.2 Cell Wall polymer + 0.2 Cofactor Pool + 20 H2O + 20 ATP => Biomass + 20 ADP + 20 Phosphate